Transport, Outer Membrane Porin in an organism or community that the file does not name
Subsystem of E_eligens (behzadk/ParaGEM), a genome-scale metabolic model of an organism or community that the file does not name. It holds 46 reactions and 2 genes.
The model file names no subsystems; reactions are grouped by the subsystem or pathway that their identifiers have in BiGG, VMH, KEGG or MetaCyc, so a group may be only a fragment of its pathway.

- L-alanine-D-glutamate-meso-2,6-diaminoheptanedioate-D-alanine [extracellular space] ⇌ L-alanine-D-glutamate-meso-2,6-diaminoheptanedioate-D-alanine [periplasm]. LalaDgluMdapDala (pentapeptide) transport via diffusion (extracellular to periplasm), no gene assigned.
- N-Acetyl-D-glucosamine [extracellular space] ⇌ N-Acetyl-D-glucosamine [periplasm]. N-Acetyl-D-glucosamine transport via diffusion (extracellular to periplasm), no gene assigned.
- Acetate [extracellular space] ⇌ Acetate [periplasm]. Acetate transport via diffusion (extracellular to periplasm), encoded by ACR71828_1.
- Adenine [extracellular space] ⇌ Adenine [periplasm]. Adenine transport via diffusion (extracellular to periplasm), no gene assigned.
- N-Acetyl-D-glucosamine(anhydrous)N-Acetylmuramic acid [extracellular space] ⇌ N-Acetyl-D-glucosamine(anhydrous)N-Acetylmuramic acid [periplasm]. GlcNAc-anhMurNAc transport via diffusion (extracellular to periplasm), no gene assigned.
- Butyrate (n-C4:0) [extracellular space] ⇌ Butyrate (n-C4:0) [periplasm]. Butyrate transport via diffusion (extracellular to periplasm), encoded by ACR71828_1.
- Calcium [extracellular space] ⇌ Calcium [periplasm]. Calcium (Ca+2) transport via diffusion (extracellular to periplasm) (EC 3.6.3.8), encoded by ACR71828_1.
- Cadmium [extracellular space] ⇌ Cadmium [periplasm]. Cadmium (Cd+2) transport via diffusion (extracellular to periplasm), encoded by ACR71828_1.
- Chloride [extracellular space] ⇌ Chloride [periplasm]. Chloride (Cl-1) transport via diffusion (extracellular to periplasm), encoded by ACR71828_1.
- CO2 [extracellular space] ⇌ CO2 [periplasm]. CO2 transport via diffusion (extracellular to periplasm), encoded by ACR71828_1.
- Cu2+ [extracellular space] ⇌ Cu2+ [periplasm]. Copper (Cu+2) transport via diffusion (extracellular to periplasm), encoded by ACR71828_1.
- D-Alanine [extracellular space] ⇌ D-Alanine [periplasm]. D-Alanine transport via diffusion (extracellular to periplasm), no gene assigned.
- Decanoate (n-C10:0) [extracellular space] ⇌ Decanoate (n-C10:0) [periplasm]. Decanoate transport via diffusion (extracellular to periplasm), no gene assigned.
- Ethanol [extracellular space] ⇌ Ethanol [periplasm]. Ethanol transport via diffusion (extracellular to periplasm), encoded by ACR71828_1.
- Formate [extracellular space] ⇌ Formate [periplasm]. Formate transport via diffusion (extracellular to periplasm), encoded by ACR71828_1.
- D-Fructose [extracellular space] ⇌ D-Fructose [periplasm]. D-fructose transport via diffusion (extracellular to periplasm), no gene assigned.
- D-Galacturonate [extracellular space] ⇌ D-Galacturonate [periplasm]. D-galacturonate transport via diffusion (extracellular to periplasm), encoded by ACR71828_1.
- D-Glucuronate [extracellular space] ⇌ D-Glucuronate [periplasm]. D-glucuronat transport via diffusion (extracellular to periplasm), encoded by ACR71828_1.
- Glycerol [extracellular space] ⇌ Glycerol [periplasm]. Glycerol transport via diffusion (extracellular to periplasm), encoded by ACR71828_1.
- H2O [extracellular space] ⇌ H2O [periplasm]. H2O transport via diffusion (extracellular to periplasm), encoded by ACR71828_1 (can also be spontaneous).
- H2 [extracellular space] ⇌ H2 [periplasm]. Hydrogen transport via diffusion (extracellular to periplasm), encoded by ACR71828_1.
- H+ [extracellular space] ⇌ H+ [periplasm]. Proton transport via diffusion (extracellular to periplasm), encoded by ACR71828_1.
- L-Isoleucine [extracellular space] ⇌ L-Isoleucine [periplasm]. L-isoleucine transport via diffusion (extracellular to periplasm), encoded by ACR71828_1.
- Potassium [extracellular space] ⇌ Potassium [periplasm]. Potassium transport via diffusion (extracellular to periplasm), encoded by ACR71828_1.
- L-Leucine [extracellular space] ⇌ L-Leucine [periplasm]. L-leucine transport via diffusion (extracellular to periplasm), encoded by ACR71828_1.
- Methanol [extracellular space] ⇌ Methanol [periplasm]. Methanol transport via diffusion (extracellular to periplasm), encoded by ACR71828_1.
- Magnesium [extracellular space] ⇌ Magnesium [periplasm]. Magnesium (Mg+2) transport via diffusion (extracellular to periplasm), encoded by ACR71828_1.
- Mn2+ [extracellular space] ⇌ Mn2+ [periplasm]. Manganese (Mn+2) transport via diffusion (extracellular to periplasm), encoded by ACR71828_1.
- Molybdate [extracellular space] ⇌ Molybdate [periplasm]. Molybdate transport via diffusion (extracellular to periplasm), encoded by ACR71828_1.
- Nitrous oxide [extracellular space] ⇌ Nitrous oxide [periplasm]. Nitrious oxide transport via diffusion (extracellular to periplasm), no gene assigned.
- Sodium [extracellular space] ⇌ Sodium [periplasm]. Sodium transport via diffusion (extracellular to periplasm), encoded by ACR71828_1.
- Ammonium [extracellular space] ⇌ Ammonium [periplasm]. Ammonia transport via diffusion (extracellular to periplasm), encoded by ACR71828_1 (can also be spontaneous).
- Nickel [extracellular space] ⇌ Nickel [periplasm]. Nickel transport via diffusion (extracellular to periplasm), encoded by ACR71828_1.
- Nitrite [extracellular space] ⇌ Nitrite [periplasm]. Nitrite transport via diffusion (extracellular to periplasm), encoded by ACR71828_1.
- Nitrate [extracellular space] ⇌ Nitrate [periplasm]. Nitrate transport via diffusion (extracellular to periplasm), encoded by ACR71828_1.
- Octanoate (n-C8:0) [extracellular space] ⇌ Octanoate (n-C8:0) [periplasm]. Octanoate transport via diffusion (extracellular to periplasm), no gene assigned.
- Phosphate [extracellular space] ⇌ Phosphate [periplasm]. Phosphate transport via diffusion (extracellular to periplasm), encoded by ACR71828_1.
- Propionate (n-C3:0) [extracellular space] ⇌ Propionate (n-C3:0) [periplasm]. Propionate transport via diffusion, encoded by ACR71828_1.
- L-Proline [extracellular space] ⇌ L-Proline [periplasm]. L-proline transport via diffusion (extracellular to periplasm), no gene assigned.
- Pyruvate [extracellular space] ⇌ Pyruvate [periplasm]. Pyruvate transport via diffusion (extracellular to periplasm), encoded by ACR71828_1.
- Raffinose [extracellular space] ⇌ Raffinose [periplasm]. Raffinose transport transport via diffusion extracellular to periplasm, encoded by ACR73257_1.
- Sulfite [extracellular space] ⇌ Sulfite [periplasm]. Sulfite transport via diffusion (extracellular to periplasm), encoded by ACR71828_1.
- Sulfate [extracellular space] ⇌ Sulfate [periplasm]. Sulfate transport via diffusion (extracellular to periplasm), encoded by ACR71828_1.
- Thiosulfate [extracellular space] ⇌ Thiosulfate [periplasm]. Thiosulfate transport via diffusion (extracellular to periplasm), encoded by ACR71828_1.
- L-Valine [extracellular space] ⇌ L-Valine [periplasm]. L-valine transport via diffusion (extracellular to periplasm), encoded by ACR71828_1.
- Zinc [extracellular space] ⇌ Zinc [periplasm]. Zinc (Zn+2) transport via diffusion (extracellular to periplasm), encoded by ACR71828_1.

Genes: ACR71828_1, ACR73257_1